Sulfur metabolism in Bacillus cereus AND1407
Subsystem of AGORA2 Bacillus cereus AND1407, a genome-scale metabolic model of Bacillus cereus AND1407, version 2.01. It holds 12 reactions and 27 genes.

reaction | equation | compartment | EC | gene rule | PMID
S-Alkyl-L-cysteine S-oxide alkyl-sulfenate-lyase | S-Alkyl-L-cysteine S-oxide <=> 2-aminoacrylic acid + Alkyl sulfenate | cytosol | - | IC5_RS14610 or IC5_RS22980 or WP_000122291.1 or WP_001175834.1 or WP_001201909.1 | -
Adenosine phosphosulfate reductase (Menaquinol) | Menaquinol 8 + Phosphoadenosine phosphosulfate => 2 H+ + Menaquinone 8 + adenosine 3,5-bismonophosphate(4-) + Sulfite | cytosol | 1.8.4.8 | 1053166.3.574_12.peg | -
Sulfite reductase (ferredoxin) | 3 Oxidized ferredoxin + 3 H2O + Hydrogen sulfide <=> 3 Reduced ferredoxin + 2 H+ + Sulfite | cytosol | 1.8.7.1 | IC5_RS02850 | -
sulfite reductase (NADPH2) | 5 H+ + 3 NADPH + Sulfite => 3 H2O + Hydrogen sulfide + 3 NADP+ | cytosol | 1.8.1.2 | 1053166.3.2385_15.peg | -
Thiosulfate thiol sulfurtransferase | 2 Reduced glutathione + thiosulfate(2-) <=> Oxidized glutathione + Hydrogen sulfide + Sulfite | cytosol | - | WP_001020767.1 or WP_000439906.1 or IC5_RS13345 or IC5_RS13515 or WP_000973746.1 | -
thiol-containing-reductant:hydroperoxide oxidoreductase | 2 Aryl thiol + Hydroperoxide <=> H2O + alcohol + Oxidized thiol-containing reductant (R-S-S-R) | cytosol | - | WP_000633716.1 or WP_000924421.1 or WP_001133472.1 | -
2-mercaptoethanesulfonate,acetoacetate:NADP+ oxidoreductase | Acetoacetate + Coenzyme M + NADP+ <=> CO2 + NADPH + 2-(2-Oxopropylthio)ethanesulfonate | cytosol | - | WP_001288072.1 | -
S-Methyl-3-phospho-1-thio-D-glycerate phosphohydrolase | H2O + S-Methyl-3-phospho-1-thio-D-glycerate <=> H+ + S-Methyl-1-thio-D-glycerate + phosphate | cytosol | - | WP_000288837.1 or IC5_RS06165 | -
Sulfoacetaldehyde acetyltransferase | phosphate + Sulfoacetaldehyde => Acetyl phosphate + H+ + Sulfite | cytosol | 2.3.3.15 | IC5_RS06745 | -
FMN-dependent monooxygenase taurine | Reduced FMN + O2 + Taurine => Aminoacetaldehyde + FMN + H2O + H+ + Sulfite | cytosol | - | WP_000422271.1 or IC5_RS09215 | -
AMP,sulfite:thioredoxin-disulfide oxidoreductase(adenosine-5-phosphosulfate-forming) | H2O + Phosphoadenosine phosphosulfate + Reduced thioredoxin => AMP + 2 H+ + phosphate + Sulfite + Oxidized thioredoxin | cytosol | 1.8.4.10 | IC5_RS02835 and IC5_RS02835 | -
Thioredoxin reductase (EC 1.8.1.9) | H+ + NADPH + Oxidized thioredoxin <=> NADP+ + Reduced thioredoxin | cytosol | 1.8.1.9 | IC5_RS22875 or IC5_RS21870 or IC5_RS23770 or IC5_RS03205 | -